One subsystem of Ochrobactrum_A_rhizosphaerae_MAG_02_testmultiplegenomes (TheMEMOLab/SalmonMicrobialGenomeAtlas_SMGA), a genome-scale metabolic model of an organism or community that the file does not name: 10 reactions and 14 genes.

1. (S)-1-pyrroline-5-carboxylate:NADP+ oxidoreductase
   1-Pyrroline-5-carboxylate + 2 H2O + NADP+ ⇌ L-glutamate + H+ + NADPH  (cytosol)
   Genes: Ochrobactrum_A_rhizosphaerae_MAG_02__testmultiplegenomes.RAST.CDS.195

2. 4-aminobutyrate transaminase
   4-Aminobutanoate + 2-Oxoglutarate ⇌ L-glutamate + Succinic semialdehyde  (cytosol)
   Genes: Ochrobactrum_A_rhizosphaerae_MAG_02__testmultiplegenomes.RAST.CDS.2158

3. Glutamine Synthetase, EC 6.3.1.2
   ATP + L-glutamate + Ammonium → ADP + L-glutamine + H+ + phosphate  (cytosol)
   Genes: Ochrobactrum_A_rhizosphaerae_MAG_02__testmultiplegenomes.RAST.CDS.1269 or (Ochrobactrum_A_rhizosphaerae_MAG_02__testmultiplegenomes.RAST.CDS.3283 or Ochrobactrum_A_rhizosphaerae_MAG_02__testmultiplegenomes.RAST.CDS.2652)

4. glutaminase, EC 1.4.1.13, 1.4.7.1, 3.5.1.2
   L-glutamine + H2O → L-glutamate + Ammonium  (cytosol)
   Genes: Ochrobactrum_A_rhizosphaerae_MAG_02__testmultiplegenomes.RAST.CDS.3213 or Ochrobactrum_A_rhizosphaerae_MAG_02__testmultiplegenomes.RAST.CDS.2235 or Ochrobactrum_A_rhizosphaerae_MAG_02__testmultiplegenomes.RAST.CDS.3218

5. glutamate dehydrogenase (NAD), EC 1.4.1.2, 1.4.1.3, 1.4.1.4
   L-glutamate + H2O + NAD+ → 2-Oxoglutarate + H+ + NADH + Ammonium  (cytosol)
   Genes: Ochrobactrum_A_rhizosphaerae_MAG_02__testmultiplegenomes.RAST.CDS.2464

6. D-alanine transaminase, EC 2.6.1.21
   2-Oxoglutarate + D-alanine ⇌ D-Glutamate + Pyruvate  (cytosol)
   Genes: Ochrobactrum_A_rhizosphaerae_MAG_02__testmultiplegenomes.RAST.CDS.3698

7. glutamate racemase, EC 5.1.1.3
   D-Glutamate ⇌ L-glutamate  (cytosol)
   Genes: Ochrobactrum_A_rhizosphaerae_MAG_02__testmultiplegenomes.RAST.CDS.1751

8. glutamate dehydrogenase (NADP), EC 1.4.1.13, 1.4.1.3, 1.4.1.4
   L-glutamate + H2O + NADP+ ⇌ 2-Oxoglutarate + H+ + NADPH + Ammonium  (cytosol)
   Genes: Ochrobactrum_A_rhizosphaerae_MAG_02__testmultiplegenomes.RAST.CDS.1869 or Ochrobactrum_A_rhizosphaerae_MAG_02__testmultiplegenomes.RAST.CDS.1870 or Ochrobactrum_A_rhizosphaerae_MAG_02__testmultiplegenomes.RAST.CDS.1644

9. L-Glutamate:NADP+ oxidoreductase (transaminating)
   2 L-glutamate + NADP+ ⇌ 2-Oxoglutarate + L-glutamine + H+ + NADPH  (cytosol)
   Genes: Ochrobactrum_A_rhizosphaerae_MAG_02__testmultiplegenomes.RAST.CDS.1869 and Ochrobactrum_A_rhizosphaerae_MAG_02__testmultiplegenomes.RAST.CDS.1870

10. 1-pyrroline-5-carboxylate dehydrogenase, EC 1.2.1.88, 1.5.1.12
   L-Glutamate 5-semialdehyde + H2O + NAD+ → L-glutamate + 2 H+ + NADH  (cytosol)
   Genes: Ochrobactrum_A_rhizosphaerae_MAG_02__testmultiplegenomes.RAST.CDS.195

Genes: Ochrobactrum_A_rhizosphaerae_MAG_02__testmultiplegenomes.RAST.CDS.2158, Ochrobactrum_A_rhizosphaerae_MAG_02__testmultiplegenomes.RAST.CDS.3698, Ochrobactrum_A_rhizosphaerae_MAG_02__testmultiplegenomes.RAST.CDS.1269, Ochrobactrum_A_rhizosphaerae_MAG_02__testmultiplegenomes.RAST.CDS.3283, Ochrobactrum_A_rhizosphaerae_MAG_02__testmultiplegenomes.RAST.CDS.2652, Ochrobactrum_A_rhizosphaerae_MAG_02__testmultiplegenomes.RAST.CDS.2464, Ochrobactrum_A_rhizosphaerae_MAG_02__testmultiplegenomes.RAST.CDS.1869, Ochrobactrum_A_rhizosphaerae_MAG_02__testmultiplegenomes.RAST.CDS.1870, Ochrobactrum_A_rhizosphaerae_MAG_02__testmultiplegenomes.RAST.CDS.1644, Ochrobactrum_A_rhizosphaerae_MAG_02__testmultiplegenomes.RAST.CDS.3213, Ochrobactrum_A_rhizosphaerae_MAG_02__testmultiplegenomes.RAST.CDS.2235, Ochrobactrum_A_rhizosphaerae_MAG_02__testmultiplegenomes.RAST.CDS.3218, Ochrobactrum_A_rhizosphaerae_MAG_02__testmultiplegenomes.RAST.CDS.1751, Ochrobactrum_A_rhizosphaerae_MAG_02__testmultiplegenomes.RAST.CDS.195

Subsystem: Glutamate metabolism